Nucleotide Metabolism in an organism or community that the file does not name
Subsystem of SRR9274568.asm1 (Gibbons-Lab/2021_microbiome_course_data), a genome-scale metabolic model of an organism or community that the file does not name. It holds 13 reactions and 11 genes.
The model file names no subsystems; reactions are grouped by the subsystem or pathway that their identifiers have in BiGG, VMH, KEGG or MetaCyc, so a group may be only a fragment of its pathway.

1. Adenylate kinase (Inorganic triphosphate) (ADK2), EC 2.7.4.3
   AMP + Inorganic triphosphate <-> ADP + Diphosphate  (cytosol)
   Genes: k141_25_358

2. Adenylate kinase (Inorganic triphosphate) (ADK2_1)
   AMP + Inorganic triphosphate <-> ADP + Diphosphate  (cytosol)
   Genes: k141_25_358

3. NCAIR synthetase and NCAIR mutase (AIRC4)
   5-amino-1-(5-phospho-D-ribosyl)imidazole + ATP + Bicarbonate -> 5-amino-1-(5-phospho-D-ribosyl)imidazole-4-carboxylate + ADP + H+ + Phosphate  (cytosol)
   Genes: k141_25_534 and k141_25_535

4. Aspartate carbamoyltransferase (ASPCT_2)
   L-Aspartate + Carbamoyl phosphate -> N-Carbamoyl-L-aspartate + H+ + Phosphate  (cytosol)
   Genes: k141_23_54

5. CMP deaminase (CMPDAi), EC 3.5.4.12
   CMP + H2O + H+ -> Ammonium + UMP  (cytosol)
   Genes: k141_25_433

6. CTP synthase  NH3 (CTPS1), EC 6.3.4.2
   ATP + Ammonium + UTP -> ADP + CTP + 2 H+ + Phosphate  (cytosol)
   Genes: k141_12_99

7. Dihydoorotic acid dehydrogenase NAD (DHORD6)
   (S)-Dihydroorotate + NAD+ -> H+ + NADH + Orotate  (cytosol)
   Genes: k141_23_49

8. Deoxyuridine kinase (ATP:Deoxyuridine) (DURIK1_1)
   ATP + Deoxyuridine -> ADP + DUMP + H+  (cytosol)

9. Glutamyl-tRNA synthetase (GLUTRS_3)
   ATP + L-Glutamate + TRNA (Glu) -> AMP + L-Glutamyl-tRNA(Glu) + Diphosphate  (cytosol)
   Genes: k141_25_192

10. 5-Methylcytosine aminohydrolase (MCSNAH), EC 3.5.4.1
   5-Methylcytosine + H2O + H+ -> Ammonium + Thymine  (cytosol)
   Genes: k141_28_9

11. NAD kinase dTTP (NADKd)
   DTTP + NAD+ <-> DTDP + NADP+ + H+  (cytosol)
   Genes: k141_22_22

12. Purine-nucleoside phosphorylase (Xanthosine) (PUNP7_1)
   Phosphate + Xanthosine <-> Alpha-D-Ribose 1-phosphate + Xanthine  (cytosol)

13. ITP cytidine 5'-phosphotransferase (UUPP)
   Cytidine + ITP -> CMP + IDP + H+  (cytosol)
   Genes: k141_17_3